One subsystem of Model Exported from COBRA Toolbox (emilpaulitz/PCM), a genome-scale metabolic model of Arabidopsis thaliana: 4 reactions.

1. deamido-NAD+:L-glutamine amido-ligase (AMP-forming), EC 6.3.5.1
   H2O, water + Adenosine 5-triphosphate + Glutamine + Deamino-NAD+ + 0.306794 prot_standard => Adenosine 5-monophosphate + Diphosphate, Pyrophosphate + Glutamate + H+, proton + NAD+  (chloroplast)
   Rhea 24384, 24385; KEGG R00257; MetaNetX MNXR190938
   Note: Evidence and GPR from Uniprot or BRENDA

2. nicotinamide amidohydrolase, EC 3.5.1.19
   H2O, water + H+, proton + Nicotinamide + 0.306794 prot_standard => Nicotinate + Ammonia  (chloroplast)
   Rhea 14545, 14546; KEGG R01268; MetaNetX MNXR101977
   Note: Evidence and GPR from Uniprot or BRENDA

3. 5-phospho-alpha-D-ribose 1-diphosphate:nicotinate ligase (ADP, diphosphate-forming), EC 6.3.4.21
   H2O, water + Adenosine 5-triphosphate + Nicotinate + 5-Phosphoribosyl 1-pyrophosphate + 0.306794 prot_standard => Adenosine 5-diphosphate + Orthophosphate + Diphosphate, Pyrophosphate + H+, proton + Nicotinic acid ribonucleotide  (chloroplast)
   Rhea 36163, 36164; KEGG R01724; MetaNetX MNXR188489
   Note: Evidence and GPR from Uniprot or BRENDA

4. ATP:nicotinamide-nucleotide adenylyltransferase, EC 2.7.7.1, 2.7.7.18
   Adenosine 5-triphosphate + H+, proton + Nicotinic acid ribonucleotide + 0.306794 prot_standard => Diphosphate, Pyrophosphate + Deamino-NAD+  (chloroplast)
   Rhea 22860, 22861; KEGG R03005; MetaNetX MNXR188513
   Note: Evidence and GPR from Uniprot or BRENDA

Subsystem: MetaCyc:NAD salvage pathway V (PNC V cycle)